E_rectale_ATCC33656 (cumbof/muODE): purine deoxyribonucleosides salvage
Organism: an organism or community that the file does not name
14 reactions and 2 genes.

1. ATP:2'-deoxy-5-hydroxymethylcytidine-5'-diphosphate phosphotransferase (rxn00107_c0), EC 2.7.4.6
   ATP + 2'-Deoxy-5-hydroxymethylcytidine-5'-diphosphate ⇌ ADP + 2'-Deoxy-5-hydroxymethylcytidine-5'-triphosphate  (cytosol)
   Genes: NC_012781_1_380

2. ATP:UDP phosphotransferase (rxn00117_c0), EC 2.7.4.6
   ATP + UDP ⇌ ADP + UTP  (cytosol)
   Genes: NC_012781_1_380

3. ATP:GDP phosphotransferase (rxn00237_c0), EC 2.7.4.6
   ATP + GDP ⇌ ADP + GTP  (cytosol)
   Genes: NC_012781_1_380

4. ATP:nucleoside-diphosphate phosphotransferase (rxn00238_c0), EC 2.7.4.6
   ATP + NDP ⇌ ADP + NTP  (cytosol)
   Genes: NC_012781_1_380

5. ATP:CDP phosphotransferase (rxn00409_c0), EC 2.7.4.6
   ATP + CDP ⇌ ADP + CTP  (cytosol)
   Genes: NC_012781_1_380

6. ATP:IDP phosphotransferase (rxn00515_c0), EC 2.7.4.6
   ATP + IDP ⇌ ADP + ITP  (cytosol)
   Genes: NC_012781_1_380

7. ATP:dAMP phosphotransferase (rxn01127_c0), EC 2.7.4.3
   H+ + ATP + dAMP ⇌ ADP + dADP  (cytosol)
   Genes: NC_012781_1_380

8. ATP:dADP phosphotransferase (rxn00839_c0), EC 2.7.4.6
   ATP + dADP ⇌ ADP + dATP  (cytosol)
   Genes: NC_012781_1_380

9. ATP:dGDP phosphotransferase (rxn01353_c0), EC 2.7.4.6
   ATP + dGDP ⇌ ADP + dGTP  (cytosol)
   Genes: NC_012781_1_380

10. ATP:dTDP phosphotransferase (rxn01512_c0), EC 2.7.4.6
   ATP + dTDP ⇌ ADP + TTP  (cytosol)
   Genes: NC_012781_1_380

11. ATP:dCDP phosphotransferase (rxn01673_c0), EC 2.7.4.6
   ATP + dCDP ⇌ ADP + dCTP  (cytosol)
   Genes: NC_012781_1_380

12. ATP:dUDP phosphotransferase (rxn01678_c0), EC 2.7.4.6
   ATP + dUDP ⇌ ADP + dUTP  (cytosol)
   Genes: NC_012781_1_380

13. ATP:dIDP phosphotransferase (rxn02517_c0), EC 2.7.4.6
   ATP + dIDP ⇌ ADP + dITP  (cytosol)
   Genes: NC_012781_1_380

14. ATP:deoxynucleoside-phosphate phosphotransferase (rxn06630_c0), EC 2.7.4.25, 2.7.4.14, 2.7.4.13
   ATP + Deoxynucleoside phosphate ⇌ ADP + Deoxynucleoside diphosphate  (cytosol)
   Genes: NC_012781_1_1421